One subsystem of KBase model GCF_000304735.1, a genome-scale metabolic model of Borreliella afzelii HLJ01: 21 reactions and 4 genes.
The model file names no subsystems; reactions are grouped by the subsystem or pathway that their identifiers have in BiGG, VMH, KEGG or MetaCyc, so a group may be only a fragment of its pathway.

1. 1-tetradecanoyl-sn-glycerol 3-phosphate O-acyltransferase (n-C14:0), EC 2.3.1.51
   H+ + Myristoyl-ACP + 1-tetradecanoyl-sn-glycerol 3-phosphate -> ACP + 1,2-ditetradecanoyl-sn-glycerol 3-phosphate  (cytosol)
   Genes: BAFHLJ01_RS00185

2. 1-octadecanoyl-sn-glycerol 3-phosphate O-acyltransferase (n-C18:0), EC 2.3.1.51
   2 H+ + Octadecanoyl-ACP + 1-octadecanoyl-sn-glycerol 3-phosphate <-> ACP + 1,2-dioctadecanoyl-sn-glycerol 3-phosphate  (cytosol)
   Genes: BAFHLJ01_RS00185

3. CDP-diacylglycerol synthetase (n-C18:0), EC 2.7.7.41
   CTP + 1,2-dioctadecanoyl-sn-glycerol 3-phosphate <-> PPi + H+ + CDP-1,2-dioctadecanoylglycerol  (cytosol)
   Genes: BAFHLJ01_RS00575

4. Phosphatidylserine syntase (n-C18:0), EC 2.7.8.8
   L-Serine + CDP-1,2-dioctadecanoylglycerol -> CMP + 2 H+ + phosphatidylserine dioctadecanoyl  (cytosol)

5. Phosphatidylserine decarboxylase (n-C18:0), EC 4.1.1.65
   2 H+ + phosphatidylserine dioctadecanoyl -> CO2 + phosphatidylethanolamine dioctadecanoyl  (cytosol)

6. Phosphatidylglycerol synthase (n-C18:0), EC 2.7.8.5
   Glycerol-3-phosphate + CDP-1,2-dioctadecanoylglycerol -> CMP + Phosphatidylglycerophosphate dioctadecanoyl  (cytosol)

7. phosphatidylglycerol phosphate phosphatase (n-C18:0), EC 3.1.3.27
   H2O + Phosphatidylglycerophosphate dioctadecanoyl -> Phosphate + H+ + Phosphatidylglycerol dioctadecanoyl  (cytosol)

8. CDP-diacylglycerol synthetase (n-C14:0), EC 2.7.7.41
   CTP + 1,2-ditetradecanoyl-sn-glycerol 3-phosphate <-> PPi + H+ + CDP-1,2-ditetradecanoylglycerol  (cytosol)
   Genes: BAFHLJ01_RS00575

9. sn-Glycerol-3-phosphate:NADP+ 2-oxidoreductase, EC 1.1.1.94
   NADP + Glycerol-3-phosphate <-> NADPH + H+ + Glycerone-phosphate  (cytosol)
   Genes: BAFHLJ01_RS01805

10. sn-Glycerol-3-phosphate:NAD+ 2-oxidoreductase, EC 1.1.1.8, 1.1.1.94
   NAD + Glycerol-3-phosphate <-> NADH + H+ + Glycerone-phosphate  (cytosol)
   Genes: BAFHLJ01_RS01805

11. sn-Glycerol-3-phosphate:(acceptor) 2-oxidoreductase, EC 1.1.5.3, 1.1.99.5
   FAD + H+ + Glycerol-3-phosphate <-> Glycerone-phosphate + FADH2  (cytosol)
   Genes: BAFHLJ01_RS01195

12. 1-tetradecanoyl-sn-glycerol 3-phosphate O-acyltransferase (n-C12:0), EC 2.3.1.51
   H+ + Dodecanoyl-ACP + 1-dodecanoyl-sn-glycerol 3-phosphate -> ACP + 1,2-didodecanoyl-sn-glycerol 3-phosphate  (cytosol)
   Genes: BAFHLJ01_RS00185

13. CDP-diacylglycerol synthetase (n-C12:0), EC 2.7.7.41
   CTP + 1,2-didodecanoyl-sn-glycerol 3-phosphate <-> PPi + H+ + CDP-1,2-didodecanoylglycerol  (cytosol)
   Genes: BAFHLJ01_RS00575

14. 1-hexadecanoyl-sn-glycerol 3-phosphate O-acyltransferase (n-C16:0), EC 2.3.1.51
   H+ + Palmitoyl-ACP + 1-hexadecanoyl-sn-glycerol 3-phosphate -> ACP + 1,2-dihexadecanoyl-sn-glycerol 3-phosphate  (cytosol)
   Genes: BAFHLJ01_RS00185

15. CDP-diacylglycerol synthetase (n-C16:0), EC 2.7.7.41
   CTP + 1,2-dihexadecanoyl-sn-glycerol 3-phosphate <-> PPi + H+ + CDP-1,2-dihexadecanoylglycerol  (cytosol)
   Genes: BAFHLJ01_RS00575

16. 1-tetradec-7-enoyl-sn-glycerol 3-phosphate O-acyltransferase (n-C14:1), EC 2.3.1.51
   H+ + Tetradecenoyl-ACP + 1-tetradec-7-enoyl-sn-glycerol 3-phosphate -> ACP + 1,2-ditetradec-7-enoyl-sn-glycerol 3-phosphate  (cytosol)
   Genes: BAFHLJ01_RS00185

17. CDP-diacylglycerol synthetase (n-C14:1), EC 2.7.7.41
   CTP + 1,2-ditetradec-7-enoyl-sn-glycerol 3-phosphate <-> PPi + H+ + CDP-1,2-ditetradec-7-enoylglycerol  (cytosol)
   Genes: BAFHLJ01_RS00575

18. 1-octadec-7-enoyl-sn-glycerol 3-phosphate O-acyltransferase (n-C18:1), EC 2.3.1.51
   H+ + Octadecenoyl-ACP + 1-octadec-11-enoyl-sn-glycerol 3-phosphate -> ACP + 1,2-dioctadec-11-enoyl-sn-glycerol 3-phosphate  (cytosol)
   Genes: BAFHLJ01_RS00185

19. CDP-diacylglycerol synthetase (n-C18:1), EC 2.7.7.41
   CTP + 1,2-dioctadec-11-enoyl-sn-glycerol 3-phosphate <-> PPi + H+ + CDP-1,2-dioctadec-11-enoylglycerol  (cytosol)
   Genes: BAFHLJ01_RS00575

20. 1-hexadec-7-enoyl-sn-glycerol 3-phosphate O-acyltransferase (n-C16:1), EC 2.3.1.51
   H+ + Hexadecenoyl-ACP + 1-hexadec-9-enoyl-sn-glycerol 3-phosphate -> ACP + 1,2-dihexadec-9-enoyl-sn-glycerol 3-phosphate  (cytosol)
   Genes: BAFHLJ01_RS00185

21. CDP-diacylglycerol synthetase (n-C16:1), EC 2.7.7.41
   CTP + 1,2-dihexadec-9-enoyl-sn-glycerol 3-phosphate <-> PPi + H+ + CDP-1,2-dihexadec-9-enoylglycerol  (cytosol)
   Genes: BAFHLJ01_RS00575

Genes: BAFHLJ01_RS00185, BAFHLJ01_RS00575, BAFHLJ01_RS01805, BAFHLJ01_RS01195

Subsystem: Glycerophospholipid metabolism